Pathway: Biosynthesis of amino acids - Vibrio astriarenae
KEGG pathway vas01230
Organism: Vibrio astriarenae (Prokaryotes > Bacteria > other Gammaproteobacteria > Vibrio)
The steps and any description are KEGG's general ones. This genome's genes are matched to them by orthology.
Class: Pathway map

Valine/isoleucine biosynthesis, pyruvate => valine / 2-oxobutanoate => isoleucine (module M00019, complete in this genome)
(1) Pyruvate => (S)-2-Acetolactate. (S)-2-Acetolactate + CO2 <=> 2 Pyruvate (R00226, EC 2.2.1.6). Catalysed by acetolactate synthase I/II/III large subunit: GT360_00280, GT360_02475; acetolactate synthase I/III small subunit: ilvN (GT360_02480); acetolactate synthase II small subunit: ilvM (GT360_00275).
(2) (S)-2-Acetolactate <=> 3-Hydroxy-3-methyl-2-oxobutanoic acid (R05071, EC 1.1.1.86). Catalysed by ketol-acid reductoisomerase: ilvC (GT360_14300).
(3) 3-Hydroxy-3-methyl-2-oxobutanoic acid => (R)-2,3-Dihydroxy-3-methylbutanoate. (R)-2,3-Dihydroxy-3-methylbutanoate + NADP+ <=> 3-Hydroxy-3-methyl-2-oxobutanoic acid + NADPH + H+ (R04440, EC 1.1.1.86). Catalysed by ketol-acid reductoisomerase: ilvC.
* Alternative to steps 2-3: (S)-2-Acetolactate => (R)-2,3-Dihydroxy-3-methylbutanoate. (R)-2,3-Dihydroxy-3-methylbutanoate + NADP+ <=> (S)-2-Acetolactate + NADPH + H+ (R04439, EC 1.1.1.86). Catalysed by ketol-acid reductoisomerase: ilvC.
(4) (R)-2,3-Dihydroxy-3-methylbutanoate => 3-Methyl-2-oxobutanoic acid. (R)-2,3-Dihydroxy-3-methylbutanoate <=> 3-Methyl-2-oxobutanoic acid + H2O (R04441, EC 4.2.1.9). Catalysed by dihydroxy-acid dehydratase: ilvD (GT360_00265).
(5) 3-Methyl-2-oxobutanoic acid <=> L-Valine. L-Valine + 2-Oxoglutarate <=> 3-Methyl-2-oxobutanoic acid + L-Glutamate (R01214, EC 2.6.1.42). Catalysed by branched-chain amino acid aminotransferase: ilvE (GT360_00270).
(6) New starting compound: 2-Oxobutanoate => (S)-2-Aceto-2-hydroxybutanoate. Pyruvate + 2-Oxobutanoate <=> (S)-2-Aceto-2-hydroxybutanoate + CO2 (R08648, EC 2.2.1.6). Catalysed by acetolactate synthase I/II/III large subunit: GT360_00280, GT360_02475; acetolactate synthase I/III small subunit: ilvN; acetolactate synthase II small subunit: ilvM.
(7) (S)-2-Aceto-2-hydroxybutanoate <=> (R)-3-Hydroxy-3-methyl-2-oxopentanoate (R05069, EC 1.1.1.86). Catalysed by ketol-acid reductoisomerase: ilvC.
(8) (R)-3-Hydroxy-3-methyl-2-oxopentanoate => (R)-2,3-Dihydroxy-3-methylpentanoate. (R)-2,3-Dihydroxy-3-methylpentanoate + NADP+ <=> (R)-3-Hydroxy-3-methyl-2-oxopentanoate + NADPH + H+ (R05068, EC 1.1.1.86). Catalysed by ketol-acid reductoisomerase: ilvC.
(9) (R)-2,3-Dihydroxy-3-methylpentanoate => (S)-3-Methyl-2-oxopentanoic acid. (R)-2,3-Dihydroxy-3-methylpentanoate <=> (S)-3-Methyl-2-oxopentanoic acid + H2O (R05070, EC 4.2.1.9). Catalysed by dihydroxy-acid dehydratase: ilvD.
(10) (S)-3-Methyl-2-oxopentanoic acid <=> L-Isoleucine. L-Isoleucine + 2-Oxoglutarate <=> (S)-3-Methyl-2-oxopentanoic acid + L-Glutamate (R02199, EC 2.6.1.42). Catalysed by branched-chain amino acid aminotransferase: ilvE.

Lysine biosynthesis, succinyl-DAP pathway, aspartate => lysine (module M00016, complete in this genome)
(1) L-Aspartate => 4-Phospho-L-aspartate. ATP + L-Aspartate <=> ADP + 4-Phospho-L-aspartate (R00480, EC 2.7.2.4). Catalysed by aspartate kinase: GT360_12305, lysC (GT360_12735); bifunctional aspartokinase / homoserine dehydrogenase 1: thrA (GT360_11695); bifunctional aspartokinase / homoserine dehydrogenase 2: GT360_00520.
(2) 4-Phospho-L-aspartate => L-Aspartate 4-semialdehyde. L-Aspartate 4-semialdehyde + Orthophosphate + NADP+ <=> 4-Phospho-L-aspartate + NADPH + H+ (R02291, EC 1.2.1.11). Catalysed by aspartate-semialdehyde dehydrogenase: GT360_04540, asd (GT360_10050).
(3) L-Aspartate 4-semialdehyde => (2S,4S)-4-Hydroxy-2,3,4,5-tetrahydrodipicolinate. L-Aspartate 4-semialdehyde + Pyruvate <=> (2S,4S)-4-Hydroxy-2,3,4,5-tetrahydrodipicolinate + H2O (R10147, EC 4.3.3.7). Catalysed by 4-hydroxy-tetrahydrodipicolinate synthase: dapA (GT360_04290).
(4) (2S,4S)-4-Hydroxy-2,3,4,5-tetrahydrodipicolinate => 2,3,4,5-Tetrahydrodipicolinate. 2,3,4,5-Tetrahydrodipicolinate + NAD+ + H2O <=> (2S,4S)-4-Hydroxy-2,3,4,5-tetrahydrodipicolinate + NADH + H+ (R04198, EC 1.17.1.8). Catalysed by 4-hydroxy-tetrahydrodipicolinate reductase: dapB (GT360_02900). Alternatively: 2,3,4,5-Tetrahydrodipicolinate + NADP+ + H2O <=> (2S,4S)-4-Hydroxy-2,3,4,5-tetrahydrodipicolinate + NADPH + H+ (R04199, EC 1.17.1.8). Catalysed by 4-hydroxy-tetrahydrodipicolinate reductase: dapB.
(5) 2,3,4,5-Tetrahydrodipicolinate => N-Succinyl-2-L-amino-6-oxoheptanedioate. Succinyl-CoA + 2,3,4,5-Tetrahydrodipicolinate + H2O <=> CoA + N-Succinyl-2-L-amino-6-oxoheptanedioate (R04365, EC 2.3.1.117). Catalysed by 2,3,4,5-tetrahydropyridine-2,6-dicarboxylate N-succinyltransferase: dapD (GT360_11280).
(6) N-Succinyl-2-L-amino-6-oxoheptanedioate => N-Succinyl-LL-2,6-diaminoheptanedioate. N-Succinyl-LL-2,6-diaminoheptanedioate + 2-Oxoglutarate <=> N-Succinyl-2-L-amino-6-oxoheptanedioate + L-Glutamate (R04475, EC 2.6.1.17). Catalysed by acetylornithine/N-succinyldiaminopimelate aminotransferase: astC (GT360_01525).
(7) N-Succinyl-LL-2,6-diaminoheptanedioate => LL-2,6-Diaminoheptanedioate. N-Succinyl-LL-2,6-diaminoheptanedioate + H2O <=> Succinate + LL-2,6-Diaminoheptanedioate (R02734, EC 3.5.1.18). Catalysed by succinyl-diaminopimelate desuccinylase: dapE (GT360_04310).
(8) LL-2,6-Diaminoheptanedioate <=> meso-2,6-Diaminoheptanedioate (R02735, EC 5.1.1.7). Catalysed by diaminopimelate epimerase: dapF (GT360_00760).
(9) meso-2,6-Diaminoheptanedioate => L-Lysine. meso-2,6-Diaminoheptanedioate <=> L-Lysine + CO2 (R00451, EC 4.1.1.20). Catalysed by diaminopimelate decarboxylase: lysA (GT360_00755).

Methionine biosynthesis, aspartate => homoserine => methionine (module M00017, complete in this genome)
(1) L-Aspartate => 4-Phospho-L-aspartate. Reaction R00480 (GT360_12305, lysC, thrA, GT360_00520), as in step 1 of module M00016.
(2) 4-Phospho-L-aspartate => L-Aspartate 4-semialdehyde. Reaction R02291 (GT360_04540, asd), as in step 2 of module M00016.
(3) L-Aspartate 4-semialdehyde => L-Homoserine. L-Homoserine + NAD+ <=> L-Aspartate 4-semialdehyde + NADH + H+ (R01773, EC 1.1.1.3). Catalysed by bifunctional aspartokinase / homoserine dehydrogenase 1: thrA; bifunctional aspartokinase / homoserine dehydrogenase 2: GT360_00520. Alternatively: L-Homoserine + NADP+ <=> L-Aspartate 4-semialdehyde + NADPH + H+ (R01775, EC 1.1.1.3). Catalysed by bifunctional aspartokinase / homoserine dehydrogenase 1: thrA; bifunctional aspartokinase / homoserine dehydrogenase 2: GT360_00520.
(4) L-Homoserine => O-Succinyl-L-homoserine. Succinyl-CoA + L-Homoserine <=> CoA + O-Succinyl-L-homoserine (R01777, EC 2.3.1.46). Catalysed by homoserine O-succinyltransferase/O-acetyltransferase: metA (GT360_07690).
(5) O-Succinyl-L-homoserine => L-Cystathionine. O-Succinyl-L-homoserine + L-Cysteine <=> L-Cystathionine + Succinate (R03260, EC 2.5.1.48). Catalysed by cystathionine gamma-synthase: GT360_00525.
(6) From the product of step 3: L-Homoserine => O-Phospho-L-homoserine. ATP + L-Homoserine <=> ADP + O-Phospho-L-homoserine (R01771, EC 2.7.1.39). Catalysed by homoserine kinase: thrB (GT360_11690).
(7) O-Phospho-L-homoserine => L-Cystathionine. Reaction R13363. No gene is listed for this step.
(8) L-Cystathionine => L-Homocysteine. L-Cystathionine + H2O <=> L-Homocysteine + Ammonia + Pyruvate (R01286, EC 4.4.1.13). Catalysed by cysteine-S-conjugate beta-lyase: GT360_08655.
(9) L-Homocysteine => L-Methionine. 5-Methyltetrahydrofolate + L-Homocysteine <=> Tetrahydrofolate + L-Methionine (R00946, EC 2.1.1.13). Catalysed by 5-methyltetrahydrofolate--homocysteine methyltransferase: metH (GT360_12740). Alternatively: 5-Methyltetrahydropteroyltri-L-glutamate + L-Homocysteine <=> Tetrahydropteroyltri-L-glutamate + L-Methionine (R04405, EC 2.1.1.14). Catalysed by 5-methyltetrahydropteroyltriglutamate--homocysteine methyltransferase: metE (GT360_09600).

Histidine biosynthesis, PRPP => histidine (module M00026, complete in this genome)
(1) 5-Phospho-alpha-D-ribose 1-diphosphate => 1-(5-Phospho-D-ribosyl)-ATP. 1-(5-Phospho-D-ribosyl)-ATP + Diphosphate <=> ATP + 5-Phospho-alpha-D-ribose 1-diphosphate (R01071, EC 2.4.2.17). Catalysed by ATP phosphoribosyltransferase: hisG (GT360_09350).
(2) 1-(5-Phospho-D-ribosyl)-ATP => Phosphoribosyl-AMP. 1-(5-Phospho-D-ribosyl)-ATP + H2O <=> Phosphoribosyl-AMP + Diphosphate (R04035, EC 3.6.1.31). Catalysed by phosphoribosyl-AMP cyclohydrolase / phosphoribosyl-ATP pyrophosphohydrolase: GT360_09255.
(3) Phosphoribosyl-AMP => 5-(5-Phospho-D-ribosylaminoformimino)-1-(5-phosphoribosyl)-imidazole-4-carboxamide. Phosphoribosyl-AMP + H2O <=> 5-(5-Phospho-D-ribosylaminoformimino)-1-(5-phosphoribosyl)-imidazole-4-carboxamide (R04037, EC 3.5.4.19). Catalysed by phosphoribosyl-AMP cyclohydrolase / phosphoribosyl-ATP pyrophosphohydrolase: GT360_09255.
(4) 5-(5-Phospho-D-ribosylaminoformimino)-1-(5-phosphoribosyl)-imidazole-4-carboxamide <=> N-(5'-Phospho-D-1'-ribulosylformimino)-5-amino-1-(5''-phospho-D-ribosyl)-4-imidazolecarboxamide (R04640, EC 5.3.1.16). Catalysed by phosphoribosylformimino-5-aminoimidazole carboxamide ribotide isomerase: hisA (GT360_09325).
(5) N-(5'-Phospho-D-1'-ribulosylformimino)-5-amino-1-(5''-phospho-D-ribosyl)-4-imidazolecarboxamide => D-erythro-1-(Imidazol-4-yl)glycerol 3-phosphate. N-(5'-Phospho-D-1'-ribulosylformimino)-5-amino-1-(5''-phospho-D-ribosyl)-4-imidazolecarboxamide + L-Glutamine <=> D-erythro-1-(Imidazol-4-yl)glycerol 3-phosphate + 1-(5'-Phosphoribosyl)-5-amino-4-imidazolecarboxamide + L-Glutamate (R04558, EC 4.3.2.10). Catalysed by imidazole glycerol-phosphate synthase subunit HisF: hisF (GT360_09260); imidazole glycerol-phosphate synthase subunit HisH: hisH (GT360_09330).
(6) D-erythro-1-(Imidazol-4-yl)glycerol 3-phosphate => 3-(Imidazol-4-yl)-2-oxopropyl phosphate. D-erythro-1-(Imidazol-4-yl)glycerol 3-phosphate <=> 3-(Imidazol-4-yl)-2-oxopropyl phosphate + H2O (R03457, EC 4.2.1.19). Catalysed by imidazoleglycerol-phosphate dehydratase / histidinol-phosphatase: hisB (GT360_09335).
(7) 3-(Imidazol-4-yl)-2-oxopropyl phosphate => L-Histidinol phosphate. L-Histidinol phosphate + 2-Oxoglutarate <=> 3-(Imidazol-4-yl)-2-oxopropyl phosphate + L-Glutamate (R03243, EC 2.6.1.9). Catalysed by histidinol-phosphate aminotransferase: GT360_09340.
(8) L-Histidinol phosphate => L-Histidinol. L-Histidinol phosphate + H2O <=> L-Histidinol + Orthophosphate (R03013, EC 3.1.3.15). Catalysed by imidazoleglycerol-phosphate dehydratase / histidinol-phosphatase: hisB.
(9) L-Histidinol => L-Histidinal. L-Histidinol + NAD+ <=> L-Histidinal + NADH + H+ (R03012, EC 1.1.1.23). Catalysed by histidinol dehydrogenase: hisD (GT360_09345).
(10) L-Histidinal => L-Histidine. L-Histidinal + H2O + NAD+ <=> L-Histidine + NADH + H+ (R01163, EC 1.1.1.23). Catalysed by histidinol dehydrogenase: hisD.

Shikimate pathway, phosphoenolpyruvate + erythrose-4P => chorismate (module M00022, complete in this genome)
(1) Phosphoenolpyruvate + D-Erythrose 4-phosphate => 2-Dehydro-3-deoxy-D-arabino-heptonate 7-phosphate. Phosphoenolpyruvate + D-Erythrose 4-phosphate + H2O <=> 2-Dehydro-3-deoxy-D-arabino-heptonate 7-phosphate + Orthophosphate (R01826, EC 2.5.1.54). Catalysed by 3-deoxy-7-phosphoheptulonate synthase: GT360_03020, GT360_07045, aroG (GT360_21055).
(2) 2-Dehydro-3-deoxy-D-arabino-heptonate 7-phosphate => 3-Dehydroquinate. 2-Dehydro-3-deoxy-D-arabino-heptonate 7-phosphate <=> 3-Dehydroquinate + Orthophosphate (R03083, EC 4.2.3.4). Catalysed by 3-dehydroquinate synthase: aroB (GT360_13290).
(3) 3-Dehydroquinate => 3-Dehydroshikimate. 3-Dehydroquinate <=> 3-Dehydroshikimate + H2O (R03084, EC 4.2.1.10). Catalysed by 3-dehydroquinate dehydratase II: aroQ (GT360_01260).
(4) 3-Dehydroshikimate => Shikimate. Shikimate + NADP+ <=> 3-Dehydroshikimate + NADPH + H+ (R02413, EC 1.1.1.25). Catalysed by shikimate dehydrogenase: aroE (GT360_00445).
(5) Shikimate => Shikimate 3-phosphate. ATP + Shikimate <=> ADP + Shikimate 3-phosphate (R02412, EC 2.7.1.71). Catalysed by shikimate kinase: aroK (GT360_13295).
(6) Shikimate 3-phosphate => 5-O-(1-Carboxyvinyl)-3-phosphoshikimate. Phosphoenolpyruvate + Shikimate 3-phosphate <=> Orthophosphate + 5-O-(1-Carboxyvinyl)-3-phosphoshikimate (R03460, EC 2.5.1.19). Catalysed by 3-phosphoshikimate 1-carboxyvinyltransferase: aroA (GT360_14625).
(7) 5-O-(1-Carboxyvinyl)-3-phosphoshikimate => Chorismate. 5-O-(1-Carboxyvinyl)-3-phosphoshikimate <=> Chorismate + Orthophosphate (R01714, EC 4.2.3.5). Catalysed by chorismate synthase: aroC (GT360_04485).

Tryptophan biosynthesis, chorismate => tryptophan (module M00023, complete in this genome)
(1) Chorismate => Anthranilate. Chorismate + Ammonia <=> Anthranilate + Pyruvate + H2O (R00985, EC 4.1.3.27). Catalysed by anthranilate synthase component I: GT360_05620; anthranilate synthase component II: GT360_05615. Alternatively: Chorismate + L-Glutamine <=> Anthranilate + Pyruvate + L-Glutamate (R00986, EC 4.1.3.27). Catalysed by anthranilate synthase component I: GT360_05620; anthranilate synthase component II: GT360_05615.
(2) Anthranilate => N-(5-Phospho-D-ribosyl)anthranilate. N-(5-Phospho-D-ribosyl)anthranilate + Diphosphate <=> Anthranilate + 5-Phospho-alpha-D-ribose 1-diphosphate (R01073, EC 2.4.2.18). Catalysed by anthranilate phosphoribosyltransferase: trpD (GT360_05610).
(3) N-(5-Phospho-D-ribosyl)anthranilate <=> 1-(2-Carboxyphenylamino)-1-deoxy-D-ribulose 5-phosphate (R03509, EC 5.3.1.24). Catalysed by indole-3-glycerol phosphate synthase / phosphoribosylanthranilate isomerase: trpCF (GT360_05605).
(4) 1-(2-Carboxyphenylamino)-1-deoxy-D-ribulose 5-phosphate => Indoleglycerol phosphate. 1-(2-Carboxyphenylamino)-1-deoxy-D-ribulose 5-phosphate <=> Indoleglycerol phosphate + CO2 + H2O (R03508, EC 4.1.1.48). Catalysed by indole-3-glycerol phosphate synthase / phosphoribosylanthranilate isomerase: trpCF.
(5) Indoleglycerol phosphate => L-Tryptophan. L-Serine + Indoleglycerol phosphate <=> L-Tryptophan + D-Glyceraldehyde 3-phosphate + H2O (R02722, EC 4.2.1.20). Catalysed by tryptophan synthase alpha chain: trpA (GT360_05595); tryptophan synthase beta chain: trpB (GT360_05600).

Glycolysis, core module involving three-carbon compounds (module M00002, complete in this genome)
(1) Glycerone phosphate <=> D-Glyceraldehyde 3-phosphate. D-Glyceraldehyde 3-phosphate <=> Glycerone phosphate (R01015, EC 5.3.1.1). Catalysed by triosephosphate isomerase (TIM): tpiA (GT360_13220).
(2) D-Glyceraldehyde 3-phosphate <=> 3-Phospho-D-glyceroyl phosphate. D-Glyceraldehyde 3-phosphate + Orthophosphate + NAD+ <=> 3-Phospho-D-glyceroyl phosphate + NADH + H+ (R01061, EC 1.2.1.12). Catalysed by glyceraldehyde 3-phosphate dehydrogenase (phosphorylating): gap (GT360_05225).
(3) 3-Phospho-D-glyceroyl phosphate <=> 3-Phospho-D-glycerate. ATP + 3-Phospho-D-glycerate <=> ADP + 3-Phospho-D-glyceroyl phosphate (R01512, EC 2.7.2.3). Catalysed by phosphoglycerate kinase: pgk (GT360_12555).
(4) 3-Phospho-D-glycerate <=> 2-Phospho-D-glycerate. 2-Phospho-D-glycerate <=> 3-Phospho-D-glycerate (R01518, EC 5.4.2.12). Catalysed by 2,3-bisphosphoglycerate-independent phosphoglycerate mutase: gpmM (GT360_13110).
(5) 2-Phospho-D-glycerate <=> Phosphoenolpyruvate. 2-Phospho-D-glycerate <=> Phosphoenolpyruvate + H2O (R00658, EC 4.2.1.11). Catalysed by enolase 1/2/3: GT360_02635, GT360_06895.
(6) Phosphoenolpyruvate => Pyruvate. ATP + Pyruvate <=> ADP + Phosphoenolpyruvate (R00200, EC 2.7.1.40). Catalysed by pyruvate kinase: pykF (GT360_12530).

Ornithine biosynthesis, glutamate => ornithine (module M00028, complete in this genome)
(1) L-Glutamate => N-Acetyl-L-glutamate. Acetyl-CoA + L-Glutamate <=> CoA + N-Acetyl-L-glutamate (R00259, EC 2.3.1.1). Catalysed by argininosuccinate lyase / amino-acid N-acetyltransferase: argH (GT360_01330); amino-acid N-acetyltransferase: GT360_03450; N-acetylglutamate synthase: GT360_16340.
(2) N-Acetyl-L-glutamate => N-Acetyl-L-glutamate 5-phosphate. ATP + N-Acetyl-L-glutamate <=> ADP + N-Acetyl-L-glutamate 5-phosphate (R02649, EC 2.7.2.8). Catalysed by acetylglutamate kinase: argB (GT360_01320).
(3) N-Acetyl-L-glutamate 5-phosphate => N-Acetyl-L-glutamate 5-semialdehyde. N-Acetyl-L-glutamate 5-semialdehyde + Orthophosphate + NADP+ <=> N-Acetyl-L-glutamate 5-phosphate + NADPH + H+ (R03443, EC 1.2.1.38). Catalysed by N-acetyl-gamma-glutamyl-phosphate reductase: argC (GT360_01315).
(4) N-Acetyl-L-glutamate 5-semialdehyde => N-Acetylornithine. N-Acetylornithine + 2-Oxoglutarate <=> N-Acetyl-L-glutamate 5-semialdehyde + L-Glutamate (R02283, EC 2.6.1.11). Catalysed by acetylornithine/N-succinyldiaminopimelate aminotransferase: astC.
(5) N-Acetylornithine => L-Ornithine. N-Acetylornithine + H2O <=> Acetate + L-Ornithine (R00669, EC 3.5.1.16). Catalysed by acetylornithine deacetylase: argE (GT360_01310).

Pentose phosphate pathway, non-oxidative phase, fructose-6P => ribose-5P (module M00007, complete in this genome)
(1) D-Fructose 6-phosphate + D-Glyceraldehyde 3-phosphate <=> D-Erythrose 4-phosphate + D-Xylulose 5-phosphate (R01067, EC 2.2.1.1). Catalysed by transketolase: tkt (GT360_02190), GT360_10395, GT360_10400, tkt (GT360_16900).
(2) D-Erythrose 4-phosphate + D-Fructose 6-phosphate <=> Sedoheptulose 7-phosphate + D-Glyceraldehyde 3-phosphate. Sedoheptulose 7-phosphate + D-Glyceraldehyde 3-phosphate <=> D-Erythrose 4-phosphate + D-Fructose 6-phosphate (R08575, EC 2.2.1.2). Catalysed by transaldolase: tal (GT360_16905).
(3) Sedoheptulose 7-phosphate + D-Glyceraldehyde 3-phosphate <=> D-Ribose 5-phosphate + D-Xylulose 5-phosphate (R01641, EC 2.2.1.1). Catalysed by transketolase: tkt, GT360_10395, GT360_10400.
(4) D-Xylulose 5-phosphate <=> D-Ribulose 5-phosphate. D-Ribulose 5-phosphate <=> D-Xylulose 5-phosphate (R01529, EC 5.1.3.1). Catalysed by ribulose-phosphate 3-epimerase: GT360_13275.
(5) D-Ribulose 5-phosphate <=> D-Ribose 5-phosphate. D-Ribose 5-phosphate <=> D-Ribulose 5-phosphate (R01056, EC 5.3.1.6). Catalysed by ribose 5-phosphate isomerase A: rpiA (GT360_02490); ribose 5-phosphate isomerase B: GT360_10385.

Serine biosynthesis, glycerate-3P => serine (module M00020, complete in this genome)
(1) 3-Phospho-D-glycerate <=> 3-Phosphonooxypyruvate. 3-Phospho-D-glycerate + NAD+ <=> 3-Phosphonooxypyruvate + NADH + H+ (R01513, EC 1.1.1.95). Catalysed by D-3-phosphoglycerate dehydrogenase / 2-oxoglutarate reductase: serA (GT360_02485).
(2) 3-Phosphonooxypyruvate <=> O-Phospho-L-serine. O-Phospho-L-serine + 2-Oxoglutarate <=> 3-Phosphonooxypyruvate + L-Glutamate (R04173, EC 2.6.1.52). Catalysed by phosphoserine aminotransferase: serC (GT360_09185).
(3) O-Phospho-L-serine => L-Serine. O-Phospho-L-serine + H2O <=> L-Serine + Orthophosphate (R00582, EC 3.1.3.3). Catalysed by phosphoserine phosphatase: GT360_11435.

Phenylalanine biosynthesis, chorismate => phenylpyruvate => phenylalanine (module M00024, complete in this genome)
(1) Chorismate <=> Prephenate (R01715, EC 5.4.99.5). Catalysed by chorismate mutase / prephenate dehydratase: pheA (GT360_03065); chorismate mutase / prephenate dehydrogenase: tyrA (GT360_03025).
(2) Prephenate => Phenylpyruvate. Prephenate <=> Phenylpyruvate + H2O + CO2 (R01373, EC 4.2.1.51, 4.2.1.91). Catalysed by cyclohexadienyl dehydratase: GT360_00135; chorismate mutase / prephenate dehydratase: pheA.
(3) Phenylpyruvate => L-Phenylalanine. L-Phenylalanine + 2-Oxoglutarate <=> Phenylpyruvate + L-Glutamate (R00694, EC 2.6.1.1, 2.6.1.57, 2.6.1.9). Catalysed by aspartate aminotransferase: GT360_19210; histidinol-phosphate aminotransferase: GT360_09340; aromatic-amino-acid transaminase: GT360_08760.

Tyrosine biosynthesis, chorismate => HPP => tyrosine (module M00025, complete in this genome)
(1) Chorismate => Prephenate. Reaction R01715 (pheA, tyrA), as in step 1 of module M00024.
(2) Prephenate => 3-(4-Hydroxyphenyl)pyruvate. Prephenate + NAD+ <=> 3-(4-Hydroxyphenyl)pyruvate + CO2 + NADH + H+ (R01728, EC 1.3.1.12). Catalysed by chorismate mutase / prephenate dehydrogenase: tyrA.
(3) 3-(4-Hydroxyphenyl)pyruvate => L-Tyrosine. L-Tyrosine + 2-Oxoglutarate <=> 3-(4-Hydroxyphenyl)pyruvate + L-Glutamate (R00734, EC 2.6.1.1, 2.6.1.57, 2.6.1.9). Catalysed by aspartate aminotransferase: GT360_19210; histidinol-phosphate aminotransferase: GT360_09340; aromatic-amino-acid transaminase: GT360_08760.

Citrate cycle, first carbon oxidation, oxaloacetate => 2-oxoglutarate (module M00010, complete in this genome)
(1) Oxaloacetate + Acetyl-CoA => Citrate. Citrate + CoA <=> Acetyl-CoA + H2O + Oxaloacetate (R00351, EC 2.3.3.1, 2.3.3.5). Catalysed by citrate synthase: GT360_10350; 2-methylcitrate synthase: prpC (GT360_08230).
(2) Citrate => Isocitrate. Citrate <=> cis-Aconitate + H2O (R01325, EC 4.2.1.3). Catalysed by aconitate hydratase 2 / 2-methylisocitrate dehydratase: acnB (GT360_11985). Then: Isocitrate <=> cis-Aconitate + H2O (R01900, EC 4.2.1.3). Catalysed by aconitate hydratase 2 / 2-methylisocitrate dehydratase: acnB. Alternatively: Citrate <=> Isocitrate (R01324, EC 4.2.1.3). Catalysed by aconitate hydratase 2 / 2-methylisocitrate dehydratase: acnB.
(3) Isocitrate => 2-Oxoglutarate. Isocitrate + NADP+ <=> Oxalosuccinate + NADPH + H+ (R01899, EC 1.1.1.42). Catalysed by isocitrate dehydrogenase: GT360_09700. Then: Oxalosuccinate <=> 2-Oxoglutarate + CO2 (R00268, EC 1.1.1.42). Catalysed by isocitrate dehydrogenase: GT360_09700. Alternatively: Isocitrate + NADP+ <=> 2-Oxoglutarate + CO2 + NADPH + H+ (R00267, EC 1.1.1.42). Catalysed by isocitrate dehydrogenase: GT360_09700.

Proline biosynthesis, glutamate => proline (module M00015, complete in this genome)
(1) L-Glutamate => L-Glutamyl 5-phosphate. ATP + L-Glutamate <=> ADP + L-Glutamyl 5-phosphate (R00239, EC 2.7.2.11). Catalysed by glutamate 5-kinase: proB (GT360_10975).
(2) L-Glutamyl 5-phosphate => L-Glutamate 5-semialdehyde. L-Glutamate 5-semialdehyde + Orthophosphate + NADP+ <=> L-Glutamyl 5-phosphate + NADPH + H+ (R03313, EC 1.2.1.41). Catalysed by glutamate-5-semialdehyde dehydrogenase: GT360_10970.
(3) L-Glutamate 5-semialdehyde => (S)-1-Pyrroline-5-carboxylate. L-Glutamate 5-semialdehyde <=> (S)-1-Pyrroline-5-carboxylate + H2O (R03314). Non-enzymatic.
(4) (S)-1-Pyrroline-5-carboxylate => L-Proline. L-Proline + NADP+ <=> (S)-1-Pyrroline-5-carboxylate + NADPH + H+ (R01251, EC 1.5.1.2). Catalysed by pyrroline-5-carboxylate reductase: GT360_02135.

Arginine biosynthesis, ornithine => arginine (module M00844, complete in this genome)
(1) Carbamoyl phosphate + L-Ornithine => L-Citrulline. Carbamoyl phosphate + L-Ornithine <=> Orthophosphate + L-Citrulline (R01398, EC 2.1.3.3). Catalysed by ornithine carbamoyltransferase: GT360_02340.
(2) L-Citrulline + L-Aspartate => N-(L-Arginino)succinate. ATP + L-Citrulline + L-Aspartate <=> AMP + Diphosphate + N-(L-Arginino)succinate (R01954, EC 6.3.4.5). Catalysed by argininosuccinate synthase: GT360_01325.
(3) N-(L-Arginino)succinate => L-Arginine + Fumarate. N-(L-Arginino)succinate <=> Fumarate + L-Arginine (R01086, EC 4.3.2.1). Catalysed by argininosuccinate lyase / amino-acid N-acetyltransferase: argH.

Cysteine biosynthesis, serine => cysteine (module M00021, complete in this genome)
(1) L-Serine => O-Acetyl-L-serine. L-Serine + Acetyl-CoA <=> O-Acetyl-L-serine + CoA (R00586, EC 2.3.1.30). Catalysed by serine O-acetyltransferase: cysE (GT360_01295).
(2) O-Acetyl-L-serine + Hydrogen sulfide => L-Cysteine. O-Acetyl-L-serine + Hydrogen sulfide <=> L-Cysteine + Acetate (R00897, EC 2.5.1.47). Catalysed by cysteine synthase: GT360_10135.

Isoleucine biosynthesis, pyruvate => 2-oxobutanoate (module M00535, partly present)
(1) Pyruvate => (R)-2-Methylmalate. Reaction R07399. No gene is listed for this step.
(2) (R)-2-Methylmalate => 2-Methylmaleate. (R)-2-Methylmalate <=> 2-Methylmaleate + H2O (R03896, EC 4.2.1.35). Catalysed by 3-isopropylmalate/(R)-2-methylmalate dehydratase large subunit: leuC (GT360_02425); 3-isopropylmalate/(R)-2-methylmalate dehydratase small subunit: leuD (GT360_02420).
(3) 2-Methylmaleate => D-erythro-3-Methylmalate. 2-Methylmaleate + H2O <=> D-erythro-3-Methylmalate (R03898, EC 4.2.1.35). Catalysed by 3-isopropylmalate/(R)-2-methylmalate dehydratase large subunit: leuC; 3-isopropylmalate/(R)-2-methylmalate dehydratase small subunit: leuD.
(4) D-erythro-3-Methylmalate => 2-Oxobutanoate. 2-Oxobutanoate + CO2 + NADH + H+ <=> D-erythro-3-Methylmalate + NAD+ (R00994, EC 1.1.1.85). Catalysed by 3-isopropylmalate dehydrogenase: leuB (GT360_02430).

Cysteine biosynthesis, methionine => cysteine (module M00609, partly present)
(1) L-Methionine => S-Adenosyl-L-methionine. Orthophosphate + Diphosphate + S-Adenosyl-L-methionine <=> ATP + L-Methionine + H2O (R00177, EC 2.5.1.6). Catalysed by S-adenosylmethionine synthetase: metK (GT360_02185).
(2) S-Adenosyl-L-methionine => S-Adenosyl-L-homocysteine. Reaction R10404. No gene is listed for this step.
(3) S-Adenosyl-L-homocysteine => S-Ribosyl-L-homocysteine. S-Adenosyl-L-homocysteine + H2O <=> S-Ribosyl-L-homocysteine + Adenine (R00194, EC 3.2.2.9). Catalysed by adenosylhomocysteine nucleosidase: mtnN (GT360_11590).
(4) S-Ribosyl-L-homocysteine => L-Homocysteine. S-Ribosyl-L-homocysteine <=> (S)-4,5-Dihydroxypentane-2,3-dione + L-Homocysteine (R01291, EC 4.4.1.21). Catalysed by S-ribosylhomocysteine lyase: luxS (GT360_12215).
(5) L-Homocysteine => L-Cystathionine. Reaction R10305. No gene is listed for this step.
(6) L-Cystathionine => L-Cysteine. Reaction R01001. No gene is listed for this step.

Formaldehyde assimilation, ribulose monophosphate pathway (module M00345, partly present)
(1) D-Ribulose 5-phosphate + Formaldehyde <=> D-arabino-Hex-3-ulose 6-phosphate. Reaction R05338. No gene is listed for this step.
(2) D-arabino-Hex-3-ulose 6-phosphate <=> D-Fructose 6-phosphate. Reaction R05339. No gene is listed for this step.
(3) D-Fructose 6-phosphate <=> D-Fructose 1,6-bisphosphate. ATP + D-Fructose 6-phosphate <=> ADP + D-Fructose 1,6-bisphosphate (R00756, EC 2.7.1.11). Catalysed by 6-phosphofructokinase 1: pfkA (GT360_01505).
(4) D-Fructose 1,6-bisphosphate <=> D-Glyceraldehyde 3-phosphate. D-Fructose 1,6-bisphosphate <=> Glycerone phosphate + D-Glyceraldehyde 3-phosphate (R01068, EC 4.1.2.13). Catalysed by fructose-bisphosphate aldolase, class II: fbaA (GT360_12550), GT360_18650.

Further reactions
* N-Acetyl-L-citrulline => L-Citrulline. N-Acetyl-L-citrulline + H2O <=> Acetate + L-Citrulline (R09107, EC 3.5.1.16). Catalysed by acetylornithine deacetylase: argE.
* L-Threonine => 2-Oxobutanoate. L-Threonine <=> 2-Oxobutanoate + Ammonia (R00996, EC 4.3.1.19). Catalysed by threonine dehydratase: ilvA (GT360_00260).
* O-Phospho-L-homoserine => L-Threonine. O-Phospho-L-homoserine + H2O <=> L-Threonine + Orthophosphate (R01466, EC 4.2.3.1). Catalysed by threonine synthase: thrC (GT360_11685).
* Prephenate => L-Arogenate. Oxaloacetate + L-Arogenate <=> L-Aspartate + Prephenate (R01731, EC 2.6.1.57). Catalysed by aromatic-amino-acid transaminase: GT360_08760.
* L-Arogenate => L-Phenylalanine. L-Arogenate <=> L-Phenylalanine + H2O + CO2 (R00691, EC 4.2.1.51, 4.2.1.91). Catalysed by cyclohexadienyl dehydratase: GT360_00135; chorismate mutase / prephenate dehydratase: pheA.
* D-Ribose 5-phosphate => 5-Phospho-alpha-D-ribose 1-diphosphate. ATP + D-Ribose 5-phosphate <=> AMP + 5-Phospho-alpha-D-ribose 1-diphosphate (R01049, EC 2.7.6.1). Catalysed by ribose-phosphate pyrophosphokinase: prs (GT360_04185), GT360_06005.
* L-Aspartate 4-semialdehyde => L-2,4-Diaminobutanoate. L-Glutamate + L-Aspartate 4-semialdehyde <=> 2-Oxoglutarate + L-2,4-Diaminobutanoate (R06977, EC 2.6.1.76). Catalysed by diaminobutyrate-2-oxoglutarate transaminase: GT360_07760.
* 3-Methyl-2-oxobutanoic acid => alpha-Isopropylmalate. alpha-Isopropylmalate + CoA <=> Acetyl-CoA + 3-Methyl-2-oxobutanoic acid + H2O (R01213, EC 2.3.3.13). Catalysed by 2-isopropylmalate synthase: leuA (GT360_02435).
* alpha-Isopropylmalate => (2R,3S)-3-Isopropylmalate. (2R,3S)-3-Isopropylmalate <=> alpha-Isopropylmalate (R10170, EC 4.2.1.33). Catalysed by 3-isopropylmalate/(R)-2-methylmalate dehydratase large subunit: leuC; 3-isopropylmalate/(R)-2-methylmalate dehydratase small subunit: leuD.
* (2R,3S)-3-Isopropylmalate => 4-Methyl-2-oxopentanoate. (2R,3S)-3-Isopropylmalate + NAD+ <=> 4-Methyl-2-oxopentanoate + CO2 + NADH + H+ (R10052, EC 1.1.1.85). Catalysed by 3-isopropylmalate dehydrogenase: leuB.
* L-Aspartate <=> Oxaloacetate. L-Aspartate + 2-Oxoglutarate <=> Oxaloacetate + L-Glutamate (R00355, EC 2.6.1.1). Catalysed by aspartate aminotransferase: GT360_19210.
* L-Aspartate => L-Alanine. L-Aspartate <=> L-Alanine + CO2 (R00397, EC 4.1.1.12). Catalysed by aspartate 4-decarboxylase: GT360_19455.
* L-Glutamate => L-Glutamine. ATP + L-Glutamate + Ammonia <=> ADP + Orthophosphate + L-Glutamine (R00253, EC 6.3.1.2). Catalysed by glutamine synthetase: GT360_13900.
* L-Glutamine => L-Glutamate. 2 L-Glutamate + NADP+ <=> L-Glutamine + 2-Oxoglutarate + NADPH + H+ (R00114, EC 1.4.1.13). Catalysed by glutamate synthase (NADPH) large chain: gltB (GT360_11735), gltB (GT360_11745); glutamate synthase (NADPH) small chain: GT360_03270, gltD (GT360_11740), GT360_11750.
* L-Threonine <=> Glycine. L-Threonine <=> Glycine + Acetaldehyde (R00751, EC 4.1.2.48). Catalysed by threonine aldolase: ltaE (GT360_16730).
* Glycine <=> L-Serine. 5,10-Methylenetetrahydrofolate + Glycine + H2O <=> Tetrahydrofolate + L-Serine (R00945, EC 2.1.2.1). Catalysed by glycine hydroxymethyltransferase: GT360_03900.
* L-Serine => Pyruvate. L-Serine <=> Pyruvate + Ammonia (R00220, EC 4.3.1.17, 4.3.1.19). Catalysed by L-serine dehydratase: GT360_05310, GT360_16375; threonine dehydratase: ilvA.
* 2-Oxoglutarate <=> L-Glutamate. L-Alanine + 2-Oxoglutarate <=> Pyruvate + L-Glutamate (R00258, EC 2.6.1.2). Catalysed by alanine-synthesizing transaminase: GT360_04870.
* (S)-1-Pyrroline-5-carboxylate => L-Proline. L-Proline + NAD+ <=> (S)-1-Pyrroline-5-carboxylate + NADH + H+ (R01248, EC 1.5.1.2). Catalysed by pyrroline-5-carboxylate reductase: GT360_02135.
* O-Phospho-L-serine => L-Cysteine. O-Phospho-L-serine + Hydrogen sulfide <=> L-Cysteine + Orthophosphate (R07274, EC 2.5.1.47). Catalysed by cysteine synthase: GT360_10135.
* L-Histidinol => L-Histidine. L-Histidinol + 2 NAD+ + H2O <=> L-Histidine + 2 NADH + 2 H+ (R01158, EC 1.1.1.23). Catalysed by histidinol dehydrogenase: hisD.
* L-Leucine <=> 4-Methyl-2-oxopentanoate. L-Leucine + 2-Oxoglutarate <=> 4-Methyl-2-oxopentanoate + L-Glutamate (R01090, EC 2.6.1.42). Catalysed by branched-chain amino acid aminotransferase: ilvE.

Modules complete in this genome
* Valine/isoleucine biosynthesis, pyruvate => valine / 2-oxobutanoate => isoleucine (M00019)
* Serine biosynthesis, glycerate-3P => serine (M00020)
* Cysteine biosynthesis, serine => cysteine (M00021)
* Shikimate pathway, phosphoenolpyruvate + erythrose-4P => chorismate (M00022)
* Tryptophan biosynthesis, chorismate => tryptophan (M00023)
* Phenylalanine biosynthesis, chorismate => phenylpyruvate => phenylalanine (M00024)
* Tyrosine biosynthesis, chorismate => HPP => tyrosine (M00025)
* Histidine biosynthesis, PRPP => histidine (M00026)
* Ornithine biosynthesis, glutamate => ornithine (M00028)
* Citrate cycle, first carbon oxidation, oxaloacetate => 2-oxoglutarate (M00010)
* Glycolysis, core module involving three-carbon compounds (M00002)
* PRPP biosynthesis, ribose-5P => PRPP (M00005)
* Pentose phosphate pathway, non-oxidative phase, fructose-6P => ribose-5P (M00007)
* Proline biosynthesis, glutamate => proline (M00015)
* Lysine biosynthesis, succinyl-DAP pathway, aspartate => lysine (M00016)
* Methionine biosynthesis, aspartate => homoserine => methionine (M00017)
* Threonine biosynthesis, aspartate => homoserine => threonine (M00018)
* Isoleucine biosynthesis, threonine => 2-oxobutanoate => isoleucine (M00570)
* Leucine biosynthesis, 2-oxoisovalerate => 2-oxoisocaproate (M00432)
* Arginine biosynthesis, ornithine => arginine (M00844)
